One subsystem of DBVPG1373 (cdanielmachado/yeast_36_strains), a genome-scale metabolic model of Saccharomyces cerevisiae S288C: 5 reactions and 5 genes.
The model file names no subsystems; reactions are grouped by the subsystem or pathway that their identifiers have in BiGG, VMH, KEGG or MetaCyc, so a group may be only a fragment of its pathway.

reaction | equation | compartment | EC | gene rule | PMID
N acteylglutamate synthase  mitochondrial | Acetyl-CoA + L-Glutamate -> N-Acetyl-L-glutamate + CoA + H+ | mitochondria | 2.3.1.1 | ARG7 [YMR062C] or ARG2 [YJL071W] | -
N acetyl g glutamyl phosphate reductase  irreversible  mitochondrial | N-Acetyl-L-glutamyl 5-phosphate + H+ + NADPH -> N-Acetyl-L-glutamate 5-semialdehyde + NADP+ + Phosphate | mitochondria | 1.2.1.38 | ARG56 [YER069W] | -
Arginase | L-Arginine + H2O -> Ornithine + Urea | cytosol | 3.5.3.1 | CAR1 [YPL111W] | -
HCO3 equilibration reaction | CO2 + H2O <-> H+ + Bicarbonate | mitochondria | 4.2.1.1 | - | -
Spermine synthase | S-Adenosylmethioninamine + Spermidine -> 5-Methylthioadenosine + H+ + Spermine | cytosol | 2.5.1.16, 2.5.1.22 | SPE4 [YLR146C] | -

Genes: ARG7, ARG2, ARG56, CAR1, SPE4

Subsystem: Urea cycle/amino group metabolism